Purine metabolism in Firmicutes bacterium CAG:110 (metagenomic species pangenome msp_0312)
Subsystem of Gut microbiome atlas model msp_0312, a genome-scale metabolic model of Firmicutes bacterium CAG:110 (metagenomic species pangenome msp_0312). It holds 72 reactions.
The model file names no subsystems; reactions are grouped by the subsystem or pathway that their identifiers have in BiGG, VMH, KEGG or MetaCyc, so a group may be only a fragment of its pathway.

- H2O + ATP -> ADP + Phosphate + H+ in the cytosol. ATP phosphohydrolase (protein-secreting) (EC 3.6.1.3, 3.6.1.5, 3.6.1.8, 3.6.1.15, 3.6.3.1, 3.6.3.2, 3.6.3.3, 3.6.3.4, 3.6.3.5, 3.6.3.6, 3.6.3.7, 3.6.3.8, 3.6.3.9, 3.6.3.10, 3.6.3.11, 3.6.3.12, 3.6.3.14, 3.6.3.15, 3.6.3.16, 3.6.3.17, 3.6.3.18, 3.6.3.19, 3.6.3.20, 3.6.3.21, 3.6.3.22, 3.6.3.23, 3.6.3.24, 3.6.3.25, 3.6.3.26, 3.6.3.27, 3.6.3.28, 3.6.3.29, 3.6.3.30, 3.6.3.31, 3.6.3.32, 3.6.3.33, 3.6.3.34, 3.6.3.35, 3.6.3.36, 3.6.3.37, 3.6.3.38, 3.6.3.39, 3.6.3.40, 3.6.3.41, 3.6.3.42, 3.6.3.43, 3.6.3.44, 3.6.3.46, 3.6.3.47, 3.6.3.48, 3.6.3.49, 3.6.3.50, 3.6.3.51, 3.6.3.52, 3.6.3.53, 3.6.4.1, 3.6.4.2, 3.6.4.3, 3.6.4.4, 3.6.4.5, 3.6.4.6, 3.6.4.7, 3.6.4.8, 3.6.4.9, 3.6.4.10, 3.6.4.11, 3.6.1.-), no gene assigned.
- ATP -> PPi + cAMP in the cytosol. ATP pyrophosphate-lyase (cyclizing) (EC 4.6.1.1), no gene assigned.
- ATP + AMP <-> 2 ADP in the cytosol. ATP:AMP phosphotransferase (EC 2.7.4.3), no gene assigned.
- ATP + CO2 + NH3 <-> ADP + H+ + Carbamoylphosphate in the cytosol. ATP:carbamate phosphotransferase (EC 2.7.2.2), no gene assigned.
- H2O + AMP <-> ribose-5-phosphate + Adenine in the cytosol. AMP phosphoribohydrolase (EC 3.2.2.4), no gene assigned.
- PRPP + Adenine -> PPi + AMP in the cytosol. AMP:pyrophosphate phosphoribosyltransferase (EC 2.4.2.7, 2.4.2.8), no gene assigned.
- H2O + H+ + Adenine -> NH3 + HYXN in the cytosol. Adenine aminohydrolase (EC 3.5.4.2), no gene assigned.
- PRPP + HYXN -> PPi + IMP in the cytosol. IMP:pyrophosphate phosphoribosyltransferase (EC 2.4.2.8), no gene assigned.
- H2O + IMP -> Phosphate + H+ + Inosine in the cytosol. Inosine 5'-monophosphate phosphohydrolase (EC 3.1.3.5, 3.1.3.5), no gene assigned.
- H2O + Inosine <-> D-Ribose + HYXN in the cytosol. Inosine ribohydrolase (EC 3.2.2.1, 3.2.2.2, 3.2.2.8), no gene assigned.
- H2O + Adenosine <-> D-Ribose + Adenine in the cytosol. Adenosine ribohydrolase (EC 3.2.2.1, 3.2.2.7, 3.2.2.8), no gene assigned.
- H2O + Guanosine <-> D-Ribose + Guanine in the cytosol. Guanosine ribohydrolase (EC 3.2.2.1, 3.2.2.8), no gene assigned.
- H2O + Xanthosine <-> D-Ribose + XAN in the cytosol. Xanthosine ribohydrolase (EC 3.2.2.1, 3.2.2.8), no gene assigned.
- H2O + NAD + HYXN <-> NADH + H+ + XAN in the cytosol. Xanthine:NAD+ oxidoreductase (EC 1.17.1.4, 1.1.1.204), no gene assigned.
- H2O + NAD + XAN -> NADH + H+ + Urate in the cytosol. xanthine:NAD+ oxidoreductase (EC 1.17.1.4, 1.1.1.204), no gene assigned.
- PRPP + XAN -> PPi + XMP in the cytosol. XMP:pyrophosphate phosphoribosyltransferase (EC 2.4.2.22, 2.4.2.8), no gene assigned.
- H2O + NAD + IMP <-> NADH + H+ + XMP in the cytosol. IMP:NAD+ oxidoreductase (EC 1.1.1.205), no gene assigned.
- ATP + NH3 + XMP <-> PPi + AMP + H+ + GMP in the cytosol. Xanthosine-5'-phosphate:ammonia ligase (AMP-forming) (EC 6.3.4.1, 6.3.5.2), no gene assigned.
- ATP + GMP <-> ADP + GDP in the cytosol. ATP:(d)GMP phosphotransferase (EC 2.7.4.8), no gene assigned.
- H2O + GMP -> Phosphate + H+ + Guanosine in the cytosol. Guanosine 5'-monophosphate phosphohydrolase (EC 3.1.3.5, 3.1.3.5), no gene assigned.
- Phosphate + H+ + Guanosine <-> Guanine + Ribose 1-phosphate in the cytosol. guanosine:orthophosphate ribosyltransferase (EC 2.4.2.1, 2.4.2.15), no gene assigned.
- PRPP + Guanine -> PPi + GMP in the cytosol. GMP:pyrophosphate phosphoribosyltransferase (EC 2.4.2.7, 2.4.2.8, 2.4.2.22), no gene assigned.
- H2O + H+ + Guanine -> NH3 + XAN in the cytosol. Guanine aminohydrolase (EC 3.5.4.3), no gene assigned.
- Phosphate + H+ + Xanthosine <-> XAN + Ribose 1-phosphate in the cytosol. Xanthosine:orthophosphate ribosyltransferase (EC 2.4.2.1), no gene assigned.
- Phosphate + H+ + Adenosine <-> Adenine + Ribose 1-phosphate in the cytosol. Adenosine:orthophosphate ribosyltransferase (EC 2.4.2.1), no gene assigned.
- Phosphate + H+ + Deoxyadenosine <-> Adenine + deoxyribose-1-phosphate in the cytosol. Deoxyadenosine:orthophosphate ribosyltransferase (EC 2.4.2.1, 2.4.2.4), no gene assigned.
- Phosphate + H+ + Deoxyguanosine <-> Guanine + deoxyribose-1-phosphate in the cytosol. Deoxyguanosine:orthophosphate ribosyltransferase (EC 2.4.2.1, 2.4.2.4), no gene assigned.
- Phosphate + H+ + Deoxyinosine <-> HYXN + deoxyribose-1-phosphate in the cytosol. Deoxyinosine:orthophosphate ribosyltransferase (EC 2.4.2.1, 2.4.2.4), no gene assigned.
- Phosphate + H+ + Inosine <-> HYXN + Ribose 1-phosphate in the cytosol. inosine:orthophosphate ribosyltransferase (EC 2.4.2.1, 2.4.2.15), no gene assigned.
- H2O + ATP + L-Glutamine + XMP -> PPi + AMP + L-Glutamate + H+ + GMP in the cytosol. Xanthosine-5'-phosphate:L-glutamine amido-ligase (AMP-forming) (EC 6.3.5.2), no gene assigned.
- H2O + XMP -> Phosphate + H+ + Xanthosine in the cytosol. Xanthosine 5'-phosphate phosphohydrolase (EC 3.1.3.5, 3.1.3.5), no gene assigned.
- H2O + IMP <-> FAICAR in the cytosol. IMP 1,2-hydrolase (decyclizing) (EC 3.5.4.10), no gene assigned.
- GTP + L-Aspartate + IMP <-> Phosphate + GDP + 2 H+ + Adenylosuccinate in the cytosol. IMP:L-aspartate ligase (GDP-forming) (EC 6.3.4.4), no gene assigned.
- Adenylosuccinate <-> AMP + Fumarate in the cytosol. N6-(1,2-Dicarboxyethyl)AMP AMP-lyase (EC 4.3.2.2), no gene assigned.
- SAICAR <-> Fumarate + AICAR in the cytosol. 1-(5'-Phosphoribosyl)-5-amino-4-(N-succinocarboxamide)-imidazole (EC 4.3.2.2), no gene assigned.
- 10-Formyltetrahydrofolate + AICAR -> Tetrahydrofolate + FAICAR in the cytosol. 10-Formyltetrahydrofolate:5'-phosphoribosyl-5-amino-4- (EC 2.1.2.3), no gene assigned.
- H2O + AMP -> Phosphate + H+ + Adenosine in the cytosol. Adenosine 5'-monophosphate phosphohydrolase (EC 3.1.3.5, 3.1.3.5), no gene assigned.
- ATP + Adenosine -> ADP + AMP in the cytosol. ATP:adenosine 5'-phosphotransferase (EC 2.7.1.20, 2.7.1.74), no gene assigned.
- ATP + GDP <-> ADP + GTP in the cytosol. ATP:nucleoside-diphosphate phosphatransferase (EC 2.7.4.6), no gene assigned.
- ATP + NDP <-> ADP + NTP in the cytosol. ATP:nucleoside-diphosphate phosphatransferase (EC 2.7.4.6), no gene assigned.
- H2O + GTP -> PPi + GMP in the cytosol. Guanosine 5'-triphosphate pyrophosphohydrolase (EC 3.6.1.8, 3.6.1.19), no gene assigned.
- ATP + GTP -> AMP + Guanosine 5'-triphosphate,3'-diphosphate in the cytosol. ATP:GTP 3'-pyrophosphotransferase (EC 2.7.6.5), no gene assigned.
- GDP + Phosphoenolpyruvate -> Pyruvate + GTP in the cytosol. GTP:pyruvate O2-phosphotransferase (EC 2.7.1.40), no gene assigned.
- GTP -> PPi + cGMP in the cytosol. GTP pyrophosphate-lyase (cyclizing) (EC 4.6.1.1, 4.6.1.2), no gene assigned.
- ATP + IDP <-> ADP + ITP in the cytosol. ATP:nucleoside-diphosphate phosphatransferase (EC 2.7.4.6), no gene assigned.
- H2O + ITP -> PPi + IMP in the cytosol. Inosine 5'-triphosphate pyrophosphohydrolase (EC 3.6.1.8, 3.6.1.19), no gene assigned.
- H2O + ADPribose -> AMP + ribose-5-phosphate in the cytosol. ADPribose ribophosphohydrolase (EC 3.6.1.13), no gene assigned.
- H2O + L-Glutamine + PRPP -> PPi + L-Glutamate + 5-Phosphoribosylamine in the cytosol. 5-Phosphoribosylamine:pyrophosphate phosphoribosyltransferase (EC 2.4.2.14), no gene assigned.
- ATP + Glycine + 5-Phosphoribosylamine -> ADP + Phosphate + H+ + GAR in the cytosol. 5-Phospho-D-ribosylamine:glycine ligase (ADP-forming) (EC 6.3.4.13), no gene assigned.
- 10-Formyltetrahydrofolate + GAR -> H+ + Tetrahydrofolate + N-Formyl-GAR in the cytosol. 10-Formyltetrahydrofolate:5'-phosphoribosylglycinamide (EC 2.1.2.2), no gene assigned.
- H2O + ATP + L-Glutamine + N-Formyl-GAR -> ADP + Phosphate + L-Glutamate + H+ + 5'-Phosphoribosylformylglycinamidine in the cytosol. 5'-Phosphoribosylformylglycinamide:L-glutamine amido-ligase (EC 6.3.5.3), no gene assigned.
- ATP + 5'-Phosphoribosylformylglycinamidine <-> ADP + Phosphate + H+ + AIR in the cytosol. 2-(Formamido)-N1-(5-phosphoribosyl)acetamidine cyclo-ligase (EC 6.3.3.1), no gene assigned.
- H2O + XTP -> PPi + XMP in the cytosol. XTP pyrophosphohydrolase (EC 3.6.1.19), no gene assigned.
- ATP + dIDP <-> ADP + dITP in the cytosol. ATP:nucleoside-diphosphate phosphatransferase (EC 2.7.4.6), no gene assigned.
- H2O + dITP -> PPi + dIMP in the cytosol. 2'-Deoxyinosine-5'-triphosphate pyrophosphohydrolase (EC 3.6.1.19), no gene assigned.
- H2O + 2',3'-Cyclic AMP -> 3'-AMP in the cytosol. 2',3'-Cyclic AMP 3'-nucleotidohydrolase (EC 3.1.4.16), no gene assigned.
- H2O + 3'-AMP -> Phosphate + H+ + Adenosine in the cytosol. 3'-Adenosine monophosphate phosphohydrolase (EC 3.1.3.6), no gene assigned.
- PRPP + 5-Amino-4-imidazolecarboxyamide -> PPi + AICAR in the cytosol. 1-(5'-Phosphoribosyl)-5-amino-4-imidazolecarboxamide:pyrophosphate (EC 2.4.2.7), no gene assigned.
- ATP + L-Aspartate + 5'-Phosphoribosyl-4-carboxy-5-aminoimidazole -> ADP + Phosphate + 2 H+ + SAICAR in the cytosol. 1-(5-Phosphoribosyl)-5-amino-4-carboxyimidazole:L-aspartate ligase (EC 6.3.2.6), no gene assigned.
- H2O + 2',3'-Cyclic GMP -> Gp in the cytosol. 2',3'-Cyclic GMP 3'-nucleotidohydrolase (EC 3.1.4.16), no gene assigned.
- H2O + Gp -> Phosphate + H+ + Guanosine in the cytosol. Guanosine 3'-phosphate phosphohydrolase (EC 3.1.3.6), no gene assigned.
- 5'-Phosphoribosyl-4-carboxy-5-aminoimidazole -> H+ + 5-phosphoribosyl-5-carboxyaminoimidazole in the cytosol. 5-carboxyamino-1-(5-phospho-D-ribosyl)imidazole carboxymutase (EC 5.4.99.18), no gene assigned.
- GDP + trdrd -> H2O + dGDP + trdox in the cytosol. Ribonucleotide reductase: GDP (EC 1.17.4.1), no gene assigned.
- ATP + dGDP <-> ADP + dGTP in the cytosol. ATP:nucleoside-diphosphate phosphatransferase (EC 2.7.4.6), no gene assigned.
- H2O + dGTP -> PPi + dGMP in the cytosol. 2'-Deoxyguanosine 5'-triphosphate pyrophosphohydrolase (EC 3.6.1.19), no gene assigned.
- H2O + dGMP -> Phosphate + H+ + Deoxyguanosine in the cytosol. 2'-Deoxyguanosine 5'-monophosphate phosphohydrolase (EC 3.1.3.5, 3.1.3.5), no gene assigned.
- H+ + Deoxyguanosine + Triphosphate -> H2O + dGTP in the cytosol. dGTP triphosphohydrolase (EC 3.1.5.1), no gene assigned.
- ATP + dGMP <-> ADP + dGDP in the cytosol. ATP:(d)GMP phosphotransferase (EC 2.7.4.12, 2.7.4.8), no gene assigned.
- Phosphoenolpyruvate + dGDP -> Pyruvate + dGTP in the cytosol. dATP:pyruvate O2-phosphotransferase (EC 2.7.1.40), no gene assigned.
- GTP + trdrd -> H2O + dGTP + trdox in the cytosol. Ribonucleotide reductase: GTP (EC 1.17.4.2), no gene assigned.
- NADH + H+ + Oxalurate -> NAD + Ureidoglycolate in the cytosol. (S)-Ureidoglycolate:NAD+ oxidoreductase (EC 1.1.1.154), no gene assigned.
- NADP + Ureidoglycolate <-> NADPH + H+ + Oxalurate in the cytosol. (S)-Ureidoglycolate:NADP+ oxidoreductase (EC 1.1.1.154), no gene assigned.